Organism: Rattus norvegicus
Category: Metabolic
Propagated by homology from PW019741

## Summary
A triglyceride (TG, triacylglycerol, TAG, or triacylglyceride) is an ester derived from glycerol and three fatty acids. Triglycerides are the main constituents of body fat in humans and other animals, as well as vegetable fat. They are also present in the blood to enable the bidirectional transference of adipose fat and blood glucose from the liver, and are a major component of human skin oils. (Wikipedia) De novo biosynthesis of triglycerides is also known as the phosphatidic acid pathway, and it is mainly associated with the liver and adipose tissue. All membrane-localized enzymes are coloured dark green in the image. First, dihydroxyacetone phosphate (or glycerone phosphate) from glycolysis is used by the cytosolic enzyme glycerol-3-phosphate dehydrogenase [NAD(+)] to synthesize sn-glycerol 3-phosphate. Second, the mitochondrial outer membrane enzyme glycerol-3-phosphate acyltransferase esterifies an acyl-group to the sn-1 position of sn-glycerol 3-phosphate to form 1-acyl-sn-glycerol 3-phosphate (lysophosphatidic acid or LPA). The next three steps are localized to the endoplasmic reticulum membrane. The enzyme 1-acyl-sn-glycerol-3-phosphate acyltransferase converts LPA into phosphatidic acid (1,2-diacyl-sn-glycerol 3-phosphate) by esterifying an acyl-group to the sn-2 position of the glycerol backbone. Next, magnesium-dependent phosphatidate phosphatase catalyzes the conversion of phosphatidic acid into diacylglycerol. Last, the enzyme diacylglycerol O-acyltransferase synthesizes triacylglycerol from diacylglycerol and a fatty acyl-CoA.

## Proteins
Glycerol-3-phosphate dehydrogenase [NAD(+)], cytoplasmic (Gpd1, Q5I0F4)

## Metabolites
Coenzyme A; DG(20:0/14:0/0:0); Dihydroxyacetone phosphate; Eicosanoyl-CoA; Glycerol 3-phosphate; Hydrogen Ion; LysoPA(20:0/0:0); Myristoleoyl-CoA; NAD; NADH; PA(20:0/14:0); Phosphate; Tetradecanoyl-CoA ; TG(20:0/14:0/14:1(9Z)); Water

## Reactions among these elements
1. Dihydroxyacetone phosphate + NADH => Glycerol 3-phosphate + NAD; enzyme: Glycerol-3-phosphate dehydrogenase [NAD(+)], cytoplasmic
2. Eicosanoyl-CoA + Glycerol 3-phosphate => Coenzyme A + LysoPA(20:0/0:0); enzyme: Glycerol-3-phosphate acyltransferase (Gpat2)
3. LysoPA(20:0/0:0) + Tetradecanoyl-CoA  => Coenzyme A + PA(20:0/14:0); enzyme: 1-Acyl-sn-glycerol-3-phosphate acyltransferase
4. PA(20:0/14:0) + Water => DG(20:0/14:0/0:0) + Phosphate; enzyme: Phosphatidate phosphatase
5. DG(20:0/14:0/0:0) + Myristoleoyl-CoA => TG(20:0/14:0/14:1(9Z)) + Coenzyme A; enzyme: Diacylglycerol O-acyltransferase

Pathway: De Novo Triacylglycerol Biosynthesis TG(20:0/14:0/14:1(9Z)) (PW170512)